AGORA2 Salmonella enterica subsp enterica serovar Enteritidis str 33944: Glyoxylate and dicarboxylate metabolism
Organism: Salmonella enterica subsp enterica serovar Enteritidis str 33944
14 reactions and 34 genes.

1. 2-Hydroxy-3-oxoadipate glyoxylate-lyase (carboxylating)
   2-Hydroxy-3-oxoadipate + CO2 ⇌ 2-Oxoglutarate + glyoxylate + H+  (cytosol)
   Genes: SEEE3944_RS30470

2. glyoxalate carboligase, EC 4.1.1.47
   2 glyoxylate + H+ → 2-Hydroxy-3-oxopropanoate + CO2  (cytosol)
   Genes: SEEE3944_RS41345 or WP_001096865.1

3. hydroxypyruvate isomerase, EC 5.3.1.22
   3-hydroxypyruvate ⇌ 2-Hydroxy-3-oxopropanoate  (cytosol)
   Genes: WP_000943591.1 or SEEE3944_RS41350 or SEEE3944_RS35330

4. tartronate semialdehyde reductase irreversible
   2-Hydroxy-3-oxopropanoate + H+ + NADH → D-glycerate + NAD+  (cytosol)
   Genes: (WP_000178106.1 or WP_000765815.1 or SEEE3944_RS37170 or SEEE3944_RS41355) or (SEEE3944_RS41355 or SEEE3944_RS37170 or WP_000765815.1 or WP_000178106.1)

5. Glycerate Kinase, EC 2.7.1.165, 2.7.1.31
   ATP + D-glycerate → D-Glycerate 2-phosphate + ADP + H+  (cytosol)
   Genes: SEEE3944_RS40320 or SEEE3944_RS42405

6. tartronate semialdehyde reductase, NADP, EC 1.1.1.60
   2-Hydroxy-3-oxopropanoate + H+ + NADPH ⇌ D-glycerate + NADP+  (cytosol)
   Genes: (SEEE3944_RS37170 or WP_000765815.1 or WP_000178106.1 or SEEE3944_RS41355) or (SEEE3944_RS41355 or WP_000178106.1 or WP_000765815.1 or SEEE3944_RS37170)

7. Glyoxylate Oxidase
   glyoxylate + H2O + NAD+ → 2 H+ + NADH + oxalate(2-)  (cytosol)
   Genes: WP_000183988.1 or WP_001286397.1 or WP_000153505.1 or SEEE3944_RS36420 or WP_001097684.1

8. Glyoxylate synthase, reversible, EC 2.3.3.9
   CoA + H+ + L-malate ⇌ Acetyl-CoA + glyoxylate + H2O  (cytosol)
   Genes: SEEE3944_RS32320

9. formamidase, EC 3.5.1.49
   Formamide + H2O → Formate + Ammonium  (cytosol)

10. Formate Dehydrogenase, EC 1.2.1.2
   Formate + NAD+ → CO2 + NADH  (cytosol)
   Genes: SEEE3944_RS43630 or SEEE3944_RS0124750 or SEEE3944_RS43625 or (SEEE3944_RS38895 or SEEE3944_RS38890) or SEEE3944_RS38905 or SEEE3944_RS38900 or SEEE3944_RS38885

11. lacaldehyde reductase (S-propane-1,2-diol forming), EC 1.1.1.77
   H+ + (S)-lactaldehyde + NADH ⇌ (S)-propane-1,2-diol + NAD+  (cytosol)
   Genes: WP_000009264.1 or WP_000009264.1

12. Phosphoglycolate Phosphatase, EC 3.1.3.18
   2-phosphonatoglycolate(3-) + H2O → glycolate + phosphate  (cytosol)
   Genes: WP_000359649.1 or SEEE3944_RS44735

13. L(+)-tartrate dehydratase, EC 4.2.1.32
   L-tartrate → H2O + Oxaloacetate  (cytosol)
   Genes: SEEE3944_RS29490 or (SEEE3944_RS25350 or SEEE3944_RS29485 or SEEE3944_RS47895)

14. (R,R)-Tartrate epimerase
   L-tartrate ⇌ meso-Tartrate  (cytosol)
   Genes: WP_000770933.1

Genes: SEEE3944_RS30470, SEEE3944_RS43630, SEEE3944_RS0124750, SEEE3944_RS43625, SEEE3944_RS38895, SEEE3944_RS38890, SEEE3944_RS38905, SEEE3944_RS38900, SEEE3944_RS38885, SEEE3944_RS41345, WP_001096865.1, WP_000183988.1, WP_001286397.1, WP_000153505.1, SEEE3944_RS36420, WP_001097684.1, SEEE3944_RS32320, SEEE3944_RS40320, SEEE3944_RS42405, WP_000943591.1, SEEE3944_RS41350, SEEE3944_RS35330, WP_000009264.1, WP_000359649.1, SEEE3944_RS44735, SEEE3944_RS29490, SEEE3944_RS25350, SEEE3944_RS29485, SEEE3944_RS47895, WP_000770933.1, WP_000178106.1, WP_000765815.1, SEEE3944_RS37170, SEEE3944_RS41355